Nitrogen metabolism - Rhodococcus sp. M8-50
KEGG pathway rhos00910
Organism: Rhodococcus sp. M8-50 (Prokaryotes > Bacteria > Actinomycetota > Rhodococcus)
Derived from the reference map by orthology, which does not show that the pathway is active here.
Only part of this genome's gene assignments is listed here.
Class: Metabolism > Energy metabolism

## Dissimilatory nitrate reduction, nitrate => ammonia (module M00530, complete in this genome)
1) Nitrate => Nitrite. Nitrite + Acceptor + H2O <=> Nitrate + Reduced acceptor (R00798, EC 1.7.99.-). Catalysed by nitrate reductase / nitrite oxidoreductase, beta subunit: narH (QWW67_01485); nitrate reductase gamma subunit: narI (QWW67_01495). Alternatively: Nitrate + Hydroquinone <=> Nitrite + Quinone + H2O (R09497, EC 1.7.5.1). Catalysed by nitrate reductase / nitrite oxidoreductase, beta subunit: narH; nitrate reductase gamma subunit: narI.
2) Nitrite => Ammonia. Ammonia + 3 NAD+ + 2 H2O <=> Nitrite + 3 NADH + 3 H+ (R00787, EC 1.7.1.15, 1.7.1.4). Catalysed by nitrite reductase (NADH) large subunit: nirB (QWW67_06750); nitrite reductase (NADH) small subunit: nirD (QWW67_06745); nitrite reductase [NAD(P)H] large subunit: nirB (QWW67_03355).

## Further reactions
  Nitrite => Ammonia. Ammonia + 3 NADP+ + 2 H2O <=> Nitrite + 3 NADPH + 3 H+ (R00789, EC 1.7.1.4). Catalysed by nitrite reductase [NAD(P)H] large subunit: nirB.
  Ammonia => L-Glutamine. ATP + L-Glutamate + Ammonia <=> ADP + Orthophosphate + L-Glutamine (R00253, EC 6.3.1.2). Catalysed by glutamine synthetase: glnA (QWW67_05375).
  L-Glutamate <=> Ammonia. L-Glutamate + NADP+ + H2O <=> 2-Oxoglutarate + Ammonia + NADPH + H+ (R00248, EC 1.4.1.13, 1.4.1.4). Catalysed by glutamate dehydrogenase (NADP+): gdhA (QWW67_00345); glutamate synthase (NADPH) large chain: gltB (QWW67_04555), gltB (QWW67_17640); glutamate synthase (NADPH) small chain: QWW67_17645.
  L-Glutamine => L-Glutamate. 2 L-Glutamate + NADP+ <=> L-Glutamine + 2-Oxoglutarate + NADPH + H+ (R00114, EC 1.4.1.13). Catalysed by glutamate synthase (NADPH) large chain: gltB; glutamate synthase (NADPH) small chain: QWW67_17645.

## Modules complete in this genome
  Dissimilatory nitrate reduction, nitrate => ammonia (M00530)
